Valine, leucine, and isoleucine metabolism in Streptococcus pneumoniae GA17328
Subsystem of AGORA2 Streptococcus pneumoniae GA17328, a genome-scale metabolic model of Streptococcus pneumoniae GA17328, version 2.01. It holds 22 reactions and 12 genes.

- (R)-2,3-Dihydroxy-3-methylbutanoate -> 3-methyl-2-oxobutanoate + Water in the cytosol. dihydroxy-acid dehydratase (2,3-dihydroxy-3-methylbutanoate) (EC 4.2.1.9), encoded by 760790.3.2186.peg.
- 3-Carboxy-3-hydroxy-4-methylpentanoate + Coenzyme A + proton <-> 3-methyl-2-oxobutanoate + Acetyl-CoA + Water in the cytosol. 3-methyl-2-oxobutanoate synthase (EC 2.3.3.13, 4.1.3.12), encoded by 760790.3.1309.peg or 760790.3.1310.peg.
- 2-Oxoglutarate + L-valine <-> 3-methyl-2-oxobutanoate + L-glutamate in the cytosol. Valine Transaminase (EC 2.6.1.42, 2.6.1.6), encoded by 760790.3.902_18.peg.
- 2-Oxoglutarate + L-isoleucine <-> 3-methyl-2-oxopentanoate + L-glutamate in the cytosol. Isoleucine Transaminase (EC 2.6.1.42), encoded by 760790.3.902_18.peg.
- 3-methyl-2-oxopentanoate + Coenzyme A + Nicotinamide adenine dinucleotide -> 2-methylbutanoyl-CoA(4-) + Carbon dioxide + Nicotinamide adenine dinucleotide - reduced in the cytosol. 2-oxoisovalerate dehydrogenase (acylating; 3-methyl-2-oxopentanoate) (EC 1.2.1.25), no gene assigned.
- 2-Oxoglutarate + L-leucine <-> 4-methyl-2-oxopentanoate + L-glutamate in the cytosol. Leucine Transaminase (EC 2.6.1.42, 2.6.1.6, 2.6.1.67), encoded by 760790.3.902_18.peg.
- 4-methyl-2-oxopentanoate + Coenzyme A + Nicotinamide adenine dinucleotide <-> Carbon dioxide + Isovaleryl-CoA + Nicotinamide adenine dinucleotide - reduced in the cytosol. 2-oxoisovalerate dehydrogenase (acylating; 4-methyl-2-oxopentaoate) (EC 1.2.1.25), no gene assigned.
- D-erythro-3-Methylmalate + Nicotinamide adenine dinucleotide -> 2-Oxobutanoate + Carbon dioxide + Nicotinamide adenine dinucleotide - reduced in the cytosol. (2R,3S)-3-methylmalate:NAD+ oxidoreductase, encoded by 760790.3.1308.peg.
- 2-Oxobutanoate + Hydroxy ethyl Thiamin diphosphate <-> (S)-2-Aceto-2-hydroxybutanoate + Thiamine diphosphate in the cytosol. (S)-2-Aceto-2-hydroxybutanoate pyruvate-lyase (carboxylating) (EC 2.2.1.6), encoded by 760790.3.495_6.peg or 760790.3.496_7.peg.
- (S)-2-Aceto-2-hydroxybutanoate <-> (R)-3-Hydroxy-3-methyl-2-oxopentanoate in the cytosol. (S)-2-Aceto-2-hydroxybutanoate isomerase (EC 1.1.1.86, 5.4.99.3), encoded by SPAR49_RS06185.
- (R)-2,3-Dihydroxy-3-methylpentanoate + Nicotinamide adenine dinucleotide phosphate <-> (R)-3-Hydroxy-3-methyl-2-oxopentanoate + proton + Nicotinamide adenine dinucleotide phosphate - reduced in the cytosol. (R)-2,3-Dihydroxy-3-methylpentanoate:NADP+ oxidoreductase (EC 1.1.1.86), encoded by SPAR49_RS06185.
- (S)-2-Aceto-2-hydroxybutanoate + proton + Nicotinamide adenine dinucleotide phosphate - reduced <-> (R)-2,3-Dihydroxy-3-methylpentanoate + Nicotinamide adenine dinucleotide phosphate in the cytosol. ketol-acid reductoisomerase (2-Acetolactate) (EC 1.1.1.86), encoded by 760790.3.497.peg.
- (R)-2,3-Dihydroxy-3-methylpentanoate -> 3-methyl-2-oxopentanoate + Water in the cytosol. Dihydroxy-acid dehydratase (2,3-dihydroxy-3-methylpentanoate) (EC 4.2.1.9), encoded by 760790.3.2186.peg.
- proton + Pyruvate + Thiamine diphosphate -> Carbon dioxide + Hydroxy ethyl Thiamin diphosphate in the cytosol. pyruvatethiamin diphosphate acetaldehydetransferase (EC 2.2.1.6), encoded by SPAR49_RS06180 and SPAR49_RS06175.
- (S)-2-Acetolactate + Thiamine diphosphate <-> Hydroxy ethyl Thiamin diphosphate + Pyruvate in the cytosol. 2-Acetolactate pyruvate-lyase (carboxylating) (EC 2.2.1.6), encoded by 760790.3.495_6.peg or 760790.3.496_7.peg.
- 3-Carboxy-2-hydroxy-4-methylpentanoate + Nicotinamide adenine dinucleotide <-> 3-Carboxy-4-methyl-2-oxopentanoate + proton + Nicotinamide adenine dinucleotide - reduced in the cytosol. 3-isopropylmalate dehydrogenase (EC 1.1.1.85), encoded by 760790.3.1308.peg.
- 3-Carboxy-4-methyl-2-oxopentanoate + proton -> 4-methyl-2-oxopentanoate + Carbon dioxide in the cytosol. 2-Oxo-4-methyl-3-carboxypentanoate decarboxylation (EC 1.1.1.85), no gene assigned.
- 3-Carboxy-2-hydroxy-4-methylpentanoate <-> 2-Isopropylmaleate + Water in the cytosol. 3-isopropylmalate dehydratase (EC 4.2.1.33), encoded by 760790.3.1306_16.peg.
- 2-Isopropylmaleate + Water <-> 3-Carboxy-3-hydroxy-4-methylpentanoate in the cytosol. 2-isopropylmalate hydratase (EC 4.2.1.33), encoded by 760790.3.1306_16.peg.
- (R)-2,3-Dihydroxy-3-methylbutanoate + Nicotinamide adenine dinucleotide phosphate <-> (S)-2-Acetolactate + proton + Nicotinamide adenine dinucleotide phosphate - reduced in the cytosol. ketol-acid reductoisomerase (2,3-dihydroxy-3-methylbutanoate) (EC 1.1.1.86), encoded by 760790.3.497.peg.
- (S)-2-Acetolactate <-> 2-Oxo-3-hydroxyisovalerate in the cytosol. (S)-2-Acetolactate isomerase (EC 5.4.99.3, 1.1.1.86), encoded by 760790.3.497.peg.
- (R)-2,3-Dihydroxy-3-methylbutanoate + Nicotinamide adenine dinucleotide phosphate <-> 2-Oxo-3-hydroxyisovalerate + proton + Nicotinamide adenine dinucleotide phosphate - reduced in the cytosol. ketol-acid reductoisomerase (2,3-dihydroxy-3-methylbutanoate) (EC 1.1.1.86), encoded by 760790.3.497.peg.

Genes: SPAR49_RS06185, 760790.3.1309.peg, 760790.3.1310.peg, 760790.3.495_6.peg, 760790.3.496_7.peg, SPAR49_RS06180, SPAR49_RS06175, 760790.3.497.peg, 760790.3.2186.peg, 760790.3.902_18.peg, 760790.3.1308.peg, 760790.3.1306_16.peg